One subsystem of 2_gapfilling_blastp (AuReMe/MeneVal), a genome-scale metabolic model of an organism or community that the file does not name: 3 reactions and 6 genes.

reaction | equation | compartment | EC | gene rule | PMID
Aspartate-semialdehyde dehydrogenase | NADP+ + L-aspartate 4-semialdehyde + phosphate <=> L-aspartyl-4-phosphate + NADPH + H+ | cytosol | - | (c2864) or (c4220) | -
Lysine-sensitive aspartokinase III | L-aspartate + ATP => L-aspartyl-4-phosphate + ADP | cytosol | - | (c4990) or (c0003) or (c4893) or (c2986) | -
L-Homoserine:NAD+ oxidoreductase | L-aspartate 4-semialdehyde + NAD(P)H + H+ => L-homoserine + NAD(P)+ | cytosol | - | (c4893) or (c0003) | -

Genes: c2864, c4220, c4990, c0003, c4893, c2986

Subsystem: L-homoserine biosynthesis